A KEGG organism pathway
Organism: Flavobacteriaceae bacterium UJ101 (Prokaryotes > Bacteria > Bacteroidota > unclassified Flavobacteriaceae)
The steps and any description are KEGG's general ones. This genome's genes are matched to them by orthology.

Reaction sequence 1
(1) D-Glucose 1-phosphate => dTDP-glucose. dTTP + D-Glucose 1-phosphate <=> Diphosphate + dTDP-glucose (R02328, EC 2.7.7.24). Catalysed by glucose-1-phosphate thymidylyltransferase: UJ101_00545, UJ101_00770.
(2) dTDP-glucose => dTDP-4-oxo-6-deoxy-D-glucose. dTDP-glucose <=> dTDP-4-oxo-6-deoxy-D-glucose + H2O (R06513, EC 4.2.1.46). Catalysed by dTDP-glucose 4,6-dehydratase: rfbB|rffG (UJ101_00549).
(3) dTDP-4-oxo-6-deoxy-D-glucose <=> dTDP-4-dehydro-beta-L-rhamnose (R06514, EC 5.1.3.13). Catalysed by dTDP-4-dehydrorhamnose 3,5-epimerase: rfbC|rmlC (UJ101_00141).
(4) dTDP-4-dehydro-beta-L-rhamnose => dTDP-L-rhamnose. dTDP-L-rhamnose + NADP+ <=> dTDP-4-dehydro-beta-L-rhamnose + NADPH + H+ (R02777, EC 1.1.1.133). Catalysed by dTDP-4-dehydrorhamnose reductase: rfbD|rmlD (UJ101_01362).

This pathway is Streptomycin biosynthesis - Flavobacteriaceae bacterium UJ101.
KEGG pathway fbu00521
Class: Metabolism > Biosynthesis of other secondary metabolites

Modules complete in this genome
  dTDP-L-Rha biosynthesis, Glc-1P => dTDP-L-Rha (M00793)
